Alanine, aspartate and glutamate metabolism in Blautia obeum (metagenomic species pangenome msp_0436)
Subsystem of Gut microbiome atlas model msp_0436, a genome-scale metabolic model of Blautia obeum (metagenomic species pangenome msp_0436). It holds 16 reactions.
The model file names no subsystems; reactions are grouped by the subsystem or pathway that their identifiers have in BiGG, VMH, KEGG or MetaCyc, so a group may be only a fragment of its pathway.

1. 2-Oxoglutaramate amidohydrolase (rxn00200), EC 3.5.1.3
   H2O + 2-Oxoglutaramate → NH3 + 2-Oxoglutarate  (cytosol)

2. L-Glutamate:NADP+ oxidoreductase (transaminating) (rxn00085), EC 1.4.1.13
   NADPH + 2-Oxoglutarate + L-Glutamine + H+ → NADP + 2 L-Glutamate  (cytosol)

3. L-Glutamate:ammonia ligase (ADP-forming) (rxn00187), EC 6.3.1.2
   ATP + NH3 + L-Glutamate → ADP + Phosphate + L-Glutamine + H+  (cytosol)

4. L-Glutamine amidohydrolase (rxn00189), EC 3.5.1.2, 3.5.1.38, 6.3.5.5
   H2O + L-Glutamine → NH3 + L-Glutamate  (cytosol)

5. L-Alanine:2-oxoglutarate aminotransferase (rxn00191), EC 2.6.1.2
   2-Oxoglutarate + L-Alanine ⇌ Pyruvate + L-Glutamate  (cytosol)

6. L-Alanine:glyoxylate aminotransferase (rxn00272), EC 2.6.1.44
   L-Alanine + Glyoxalate ⇌ Pyruvate + Glycine  (cytosol)

7. L-Aspartate:2-oxoglutarate aminotransferase (rxn00260), EC 2.6.1.1
   2-Oxoglutarate + L-Aspartate ⇌ L-Glutamate + Oxaloacetate  (cytosol)

8. 4-Aminobutanoate:2-oxoglutarate aminotransferase (rxn01204), EC 2.6.1.19
   2-Oxoglutarate + GABA ⇌ L-Glutamate + 4-Oxobutanoate  (cytosol)

9. L-Glutamine:D-fructose-6-phosphate aminotransferase (hexose (rxn00555), EC 2.6.1.16
   L-Glutamine + D-fructose-6-phosphate → L-Glutamate + D-Glucosamine phosphate  (cytosol)

10. L-Glutamate:NADP+ oxidoreductase (deaminating) (rxn00184), EC 1.4.1.3, 1.4.1.4
   NADPH + NH3 + 2-Oxoglutarate + H+ → H2O + NADP + L-Glutamate  (cytosol)

11. 2-Oxosuccinamate amidohydrolase (rxn00254), EC 3.5.1.3
   H2O + 2-Oxosuccinamate → NH3 + Oxaloacetate  (cytosol)

12. L-Aspartic acid:oxygen oxidoreductase (deaminating) (rxn00262), EC 1.4.3.2, 1.4.3.16
   H2O + O2 + L-Aspartate → NH3 + H2O2 + Oxaloacetate  (cytosol)

13. L-Aspartate:ammonia ligase (AMP-forming) (rxn00340), EC 6.3.1.1
   ATP + NH3 + L-Aspartate → PPi + AMP + L-Asparagine  (cytosol)

14. L-Asparagine amidohydrolase (rxn00342), EC 3.5.1.1, 3.5.1.38
   H2O + L-Asparagine → NH3 + L-Aspartate  (cytosol)

15. L-Citrulline:L-aspartate ligase (AMP-forming) (rxn01434), EC 6.3.4.5
   ATP + L-Aspartate + Citrulline ⇌ PPi + AMP + L-Argininosuccinate  (cytosol)

16. N-(L-Argininosuccinate) arginie-lyase (rxn00802), EC 4.3.2.1
   L-Argininosuccinate → L-Arginine + Fumarate  (cytosol)